Phenylpropanoid biosynthesis in Escherichia coli DEC4C
Subsystem of AGORA2 Escherichia coli DEC4C, a genome-scale metabolic model of Escherichia coli DEC4C, version 2.01. It holds 4 reactions and 2 genes.

1. Coniferyl aldehyde:NADP oxidoreductase (CALDHOR)
   Coniferaldehyde + H2O + NADP+ <=> Ferulate + 2 H+ + NADPH  (cytosol)
   Genes: BC28_RS18495 or WP_001299679.1

2. Coniferyl aldehyde:NAD oxidoreductase (CALDOR)
   Coniferaldehyde + H2O + NAD+ <=> Ferulate + 2 H+ + NADH  (cytosol)
   Genes: BC28_RS18495 or WP_001299679.1

3. sinapoyl aldehyde:NADP oxidoreductase (SALDOR)
   H2O + NADP+ + Sinapaldehyde <=> 2 H+ + NADPH + Sinapate  (cytosol)
   Genes: WP_001299679.1 or BC28_RS18495

4. sinapoyl aldehyde:NAD oxidoreductase (SPLALDOR)
   H2O + NAD+ + Sinapaldehyde <=> 2 H+ + NADH + Sinapate  (cytosol)
   Genes: WP_001299679.1 or BC28_RS18495

Genes: BC28_RS18495, WP_001299679.1